One subsystem of SRR9275276.asm1 (Gibbons-Lab/2021_microbiome_course_data), a genome-scale metabolic model of an organism or community that the file does not name: 9 reactions and 1 gene.
The model file names no subsystems; reactions are grouped by the subsystem or pathway that their identifiers have in BiGG, VMH, KEGG or MetaCyc, so a group may be only a fragment of its pathway.

- Acetamide [extracellular space] => Acetamide [cytosol]. Acetamide transport, extracellular, no gene assigned.
- 2-Aminoethylphosphonate [extracellular space] => 2-Aminoethylphosphonate [cytosol]. AM2Et, no gene assigned.
- Biotin [cytosol] <=> Biotin [extracellular space]. Release of biotin across the basolatral membrane, no gene assigned.
- 2,3-Dihydroxybenzoate [cytosol] + H+ [cytosol] => 2,3-dihydroxybenzoate [extracellular space]. DH23t, no gene assigned.
- 4,5-dihydroxy-2,3-pentanedione [cytosol] => 4,5-dihydroxy-2,3-pentanedione [extracellular space]. DHPt, no gene assigned.
- Hydroxylamine [extracellular space] => Hydroxylamine [cytosol]. HAMt, no gene assigned.
- Isobutanol [cytosol] => Isobutanol [extracellular space]. IBTOLt, no gene assigned.
- Phosphate [cytosol] => Phosphate [extracellular space]. Inorganic phosphate exchange, diffusion, encoded by k141_30_100.
- Trimethylamine [extracellular space] <=> Trimethylamine [cytosol]. TMAMt, no gene assigned.

Subsystem: Transport of unknown mechanism